Lactobacillus paracasei subsp. paracasei Lpp41 (Tjmoutinho/Lactobacillus): Histidine metabolism
Organism: Lacticaseibacillus paracasei subsp. paracasei Lpp41
15 reactions and 16 genes.
The model file names no subsystems; reactions are grouped by the subsystem or pathway that their identifiers have in BiGG, VMH, KEGG or MetaCyc, so a group may be only a fragment of its pathway.

- 2-Oxoglutarate + L-histidinol-phosphate ⇌ L-Glutamate + imidazole acetol-phosphate in the cytosol. 5-Amino-2-oxopentanoate:2-oxoglutarate aminotransferase (EC 2.6.1.9), encoded by 1256208_._3_._peg_._1249.
- H2O + N-Formyl-L-glutamate ⇌ L-Glutamate + Formate in the cytosol. N-Formyl-L-glutamate amidohydrolase (EC 3.5.1.68), encoded by 1256208_._3_._peg_._1998.
- L-Glutamate + Formamide → H2O + N-Formimino-L-glutamate in the cytosol. N-Formimino-L-glutamate formiminohydrolase (EC 3.5.3.8), encoded by 1256208_._3_._peg_._845.
- L-Glutamate + 5-Formiminotetrahydrofolate ⇌ Tetrahydrofolate + N-Formimino-L-glutamate in the cytosol. 5-Formiminotetrahydrofolate:L-glutamate N-formiminotransferase (EC 2.1.2.5), encoded by 1256208_._3_._peg_._2755.
- H2O + N-Formyl-L-aspartate ⇌ L-Aspartate + Formate in the cytosol. N-Formyl-L-aspartate amidohydrolase (EC 3.5.1.15, 3.5.1.8), encoded by 1256208_._3_._peg_._1678 or 1256208_._3_._peg_._1679.
- ATP + PRPP → PPi + H+ + Phosphoribosyl-ATP in the cytosol. 1-(5-phospho-D-ribosyl)-ATP:diphosphate phospho-alpha-D-ribosyl-transferase (EC 2.4.2.17), encoded by 1256208_._3_._peg_._893.
- H2O + Phosphoribosyl-ATP → PPi + 2 H+ + Phosphoribosyl-AMP in the cytosol. Phosphoribosyl-ATP pyrophosphohydrolase (EC 3.6.1.31), encoded by 1256208_._3_._peg_._900 and 1256208_._3_._peg_._901.
- H2O + Phosphoribosyl-AMP ⇌ phosphoribosylformiminoaicar-phosphate in the cytosol. 1-(5-phospho-D-ribosyl)-AMP 1,6-hydrolase (EC 3.5.4.19), encoded by 1256208_._3_._peg_._900 and 1256208_._3_._peg_._901.
- H+ + phosphoribosylformiminoaicar-phosphate ⇌ phosphoribulosylformimino-AICAR-phosphate in the cytosol. N-(5'-Phospho-D-ribosylformimino)-5-amino-1- (5''-phospho-D-ribosyl)-4-imidazolecarboxamide ketol-isomerase (EC 5.3.1.16), encoded by 1256208_._3_._peg_._898.
- L-Glutamine + phosphoribulosylformimino-AICAR-phosphate → L-Glutamate + 2 H+ + D-erythro-imidazol-glycerol-phosphate + AICAR in the cytosol. Imidazole-glycerol-3-phosphate synthase (EC 2.4.2.-, 4.1.3.-, 4.3.2.10), encoded by 1256208_._3_._peg_._899.
- D-erythro-imidazol-glycerol-phosphate → H2O + imidazole acetol-phosphate in the cytosol. D-erythro-1-(Imidazol-4-yl)glycerol 3-phosphate hydro-lyase (EC 4.2.1.19), encoded by 1256208_._3_._peg_._896 or 1256208_._3_._peg_._1.
- H2O + L-histidinol-phosphate → Phosphate + L-Histidinol in the cytosol. L-Histidinol-phosphate phosphohydrolase (EC 3.1.3.15), encoded by 1256208_._3_._peg_._1525.
- NAD + L-Histidinol ⇌ NADH + H+ + L-Histidinal in the cytosol. L-Histidinol:NAD+ oxidoreductase (EC 1.1.1.23), encoded by 1256208_._3_._peg_._895 or 1256208_._3_._peg_._895.
- H2O + NAD + L-Histidinal → NADH + 2 H+ + L-Histidine in the cytosol. L-Histidinal:NAD+ oxidoreductase (EC 1.1.1.23), encoded by 1256208_._3_._peg_._895 or 1256208_._3_._peg_._895.
- H2O + Anserine ⇌ beta-Alanine + 1-Methylhistidine in the cytosol. beta-Alanyl-N(pai)-methyl-L-histidine hydrolase (EC 3.4.13.20, 3.4.13.5), encoded by 1256208_._3_._peg_._1315.